Path2Models BMID000000141774: Polycyclic aromatic hydrocarbon degradation
Organism: Polaromonas sp. (strain JS666 / ATCC BAA-500)
8 reactions and 16 genes.
The model assigns no subsystems; reactions are grouped by the KEGG pathway of their KEGG reaction, so a group may be only a fragment of its pathway. Arrows are two-way because the pipeline did not curate directions.

reaction | equation | compartment | EC | gene rule | PMID
MNXR4119_i: Protocatechuate:oxygen 3,4-oxidoreductase (decyclizing) | 2 H(+) + 3-carboxy-cis,cis-muconate(3-) <-> 3,4-dihydroxybenzoate + dioxygen | intracellular | 1.13.11.3 | Bpro_0627 or Bpro_0628 or Bpro_3458 or MetaCyc_GHI4_1348_MONOMER or MetaCyc_GHI4_1349_MONOMER | -
MNXR7053_i: 4,5-Dihydroxyphthalate carboxy-lyase (3,4-dihydroxybenzoate-forming) | H(+) + 4,5-dihydroxyphthalate(2-) <-> CO(2) + 3,4-dihydroxybenzoate | intracellular | 4.1.1.55 | Bpro_1912 or MetaCyc_GHI4_2633_MONOMER | -
MNXR7212_i: salicylate,NADH:oxygen oxidoreductase (1-hydroxylating, decarboxylating) | 2 H(+) + NADH(2-) + salicylate + dioxygen <-> CO(2) + catechol + H2O + NAD(+) | intracellular | 1.14.13.1 | Bpro_2128 or Bpro_3591 or MetaCyc_GHI4_2849_MONOMER or MetaCyc_GHI4_4311_MONOMER | -
MNXR16236_i: 1-hydroxy-2-naphthoate,NADH:oxygen oxidoreductase (2-hydroxylating, decarboxylating) | 2 H(+) + NADH(2-) + 1-hydroxy-2-naphthoate + dioxygen <-> CO(2) + H2O + NAD(+) + naphthalene-1,2-diol | intracellular | 1.14.13.1, 1.14.13.135 | Bpro_2128 or Bpro_3591 | -
MNXR41871_i: 4-Hydroxyphthalate carboxy-lyase | H(+) + 4-Hydroxyphthalate <-> CO(2) + 3-hydroxybenzoate | intracellular | 4.1.1.55 | Bpro_1912 | -
MNXR6391_i: cis-4,5-dihydroxycyclohexa-1(6),2-diene-1,2-dicarboxylate:NAD+ oxidoreductase | H(+) + NADH(2-) + 4,5-dihydroxyphthalate(2-) <-> cis-4,5-dihydroxycyclohexa-2,6-diene-1,2-dicarboxylate(2-) + NAD(+) | intracellular | 1.3.1.64 | MetaCyc_GHI4_2629_MONOMER | -
MNXR7513_i: Phthalate,NADH:oxygen oxidoreductase (4,5-hydroxylating) | H(+) + NADH(2-) + phthalate(2-) + dioxygen <-> cis-4,5-dihydroxycyclohexa-2,6-diene-1,2-dicarboxylate(2-) + NAD(+) | intracellular | 1.14.12.7 | MetaCyc_GHI4_2630_MONOMER or MetaCyc_GHI4_2631_MONOMER or MetaCyc_GHI4_2854_MONOMER | -
MNXR60478_i: R07687 | 2 H(+) + dioxygen + acene + 2 e(-) <-> Anthracene-9,10-dihydrodiol | intracellular | 1.14.-.- | Bpro_1581 | -